Purine metabolism - Klebsiella pneumoniae blaNDM-1
KEGG pathway kpb00230
Organism: Klebsiella pneumoniae blaNDM-1 (Prokaryotes > Bacteria > Enterobacteria > Klebsiella)
Projected from a reference pathway through KEGG orthologs, so not all of it need apply to this organism.
Class: Metabolism > Nucleotide metabolism

## De novo purine biosynthesis, PRPP + glutamine => IMP (module M00048, complete in this genome)
1. 5-Phospho-alpha-D-ribose 1-diphosphate + L-Glutamine => 5-Phosphoribosylamine. 5-Phosphoribosylamine + Diphosphate + L-Glutamate <=> L-Glutamine + 5-Phospho-alpha-D-ribose 1-diphosphate + H2O (R01072, EC 2.4.2.14). Catalysed by amidophosphoribosyltransferase: FH42_09625.
2. 5-Phosphoribosylamine => 5'-Phosphoribosylglycinamide. ATP + 5-Phosphoribosylamine + Glycine <=> ADP + Orthophosphate + 5'-Phosphoribosylglycinamide (R04144, EC 6.3.4.13). Catalysed by phosphoribosylamine---glycine ligase: FH42_18295.
3. 5'-Phosphoribosylglycinamide => 5'-Phosphoribosyl-N-formylglycinamide. 10-Formyltetrahydrofolate + 5'-Phosphoribosylglycinamide <=> Tetrahydrofolate + 5'-Phosphoribosyl-N-formylglycinamide (R04325, EC 2.1.2.2). Catalysed by phosphoribosylglycinamide formyltransferase 1: purN (FH42_10245). Alternatively: Formate + ATP + 5'-Phosphoribosylglycinamide <=> ADP + Orthophosphate + 5'-Phosphoribosyl-N-formylglycinamide (R06974, EC 6.3.1.21). Catalysed by phosphoribosylglycinamide formyltransferase 2: FH42_07910.
4. 5'-Phosphoribosyl-N-formylglycinamide => 2-(Formamido)-N1-(5'-phosphoribosyl)acetamidine. ATP + 5'-Phosphoribosyl-N-formylglycinamide + L-Glutamine + H2O <=> ADP + Orthophosphate + 2-(Formamido)-N1-(5'-phosphoribosyl)acetamidine + L-Glutamate (R04463, EC 6.3.5.3). Catalysed by phosphoribosylformylglycinamidine synthase: FH42_10515.
5. 2-(Formamido)-N1-(5'-phosphoribosyl)acetamidine => Aminoimidazole ribotide. ATP + 2-(Formamido)-N1-(5'-phosphoribosyl)acetamidine <=> ADP + Orthophosphate + Aminoimidazole ribotide (R04208, EC 6.3.3.1). Catalysed by phosphoribosylformylglycinamidine cyclo-ligase: FH42_10240.
6. Aminoimidazole ribotide => 5-Carboxyamino-1-(5-phospho-D-ribosyl)imidazole. ATP + Aminoimidazole ribotide + HCO3- <=> ADP + Orthophosphate + 5-Carboxyamino-1-(5-phospho-D-ribosyl)imidazole (R07404, EC 6.3.4.18). Catalysed by 5-(carboxyamino)imidazole ribonucleotide synthase: FH42_23330.
7. 5-Carboxyamino-1-(5-phospho-D-ribosyl)imidazole <=> 1-(5-Phospho-D-ribosyl)-5-amino-4-imidazolecarboxylate (R07405, EC 5.4.99.18). Catalysed by 5-(carboxyamino)imidazole ribonucleotide mutase: purE (FH42_23335).
8. 1-(5-Phospho-D-ribosyl)-5-amino-4-imidazolecarboxylate <=> 1-(5'-Phosphoribosyl)-5-amino-4-(N-succinocarboxamide)-imidazole. ATP + 1-(5-Phospho-D-ribosyl)-5-amino-4-imidazolecarboxylate + L-Aspartate <=> ADP + Orthophosphate + 1-(5'-Phosphoribosyl)-5-amino-4-(N-succinocarboxamide)-imidazole (R04591, EC 6.3.2.6). Catalysed by phosphoribosylaminoimidazole-succinocarboxamide synthase: FH42_10170.
9. 1-(5'-Phosphoribosyl)-5-amino-4-(N-succinocarboxamide)-imidazole <=> 1-(5'-Phosphoribosyl)-5-amino-4-imidazolecarboxamide. 1-(5'-Phosphoribosyl)-5-amino-4-(N-succinocarboxamide)-imidazole <=> Fumarate + 1-(5'-Phosphoribosyl)-5-amino-4-imidazolecarboxamide (R04559, EC 4.3.2.2). Catalysed by adenylosuccinate lyase: FH42_01505.
10. 1-(5'-Phosphoribosyl)-5-amino-4-imidazolecarboxamide => 1-(5'-Phosphoribosyl)-5-formamido-4-imidazolecarboxamide. 10-Formyltetrahydrofolate + 1-(5'-Phosphoribosyl)-5-amino-4-imidazolecarboxamide <=> Tetrahydrofolate + 1-(5'-Phosphoribosyl)-5-formamido-4-imidazolecarboxamide (R04560, EC 2.1.2.3). Catalysed by phosphoribosylaminoimidazolecarboxamide formyltransferase / IMP cyclohydrolase: purH (FH42_18300).
11. 1-(5'-Phosphoribosyl)-5-formamido-4-imidazolecarboxamide <=> IMP. IMP + H2O <=> 1-(5'-Phosphoribosyl)-5-formamido-4-imidazolecarboxamide (R01127, EC 3.5.4.10). Catalysed by phosphoribosylaminoimidazolecarboxamide formyltransferase / IMP cyclohydrolase: purH.

## Guanine ribonucleotide biosynthesis, IMP => GDP,GTP (module M00050, complete in this genome)
1. IMP => Xanthosine 5'-phosphate. IMP + NAD+ + H2O <=> Xanthosine 5'-phosphate + NADH + H+ (R01130, EC 1.1.1.205). Catalysed by IMP dehydrogenase: FH42_10295.
2. Xanthosine 5'-phosphate => GMP. ATP + Xanthosine 5'-phosphate + Ammonia <=> AMP + Diphosphate + GMP (R01230, EC 6.3.5.2). Catalysed by GMP synthase (glutamine-hydrolysing): FH42_04935, FH42_05115, guaA (FH42_10290). Alternatively: ATP + Xanthosine 5'-phosphate + L-Glutamine + H2O <=> AMP + Diphosphate + GMP + L-Glutamate (R01231, EC 6.3.5.2). Catalysed by GMP synthase (glutamine-hydrolysing): FH42_04935, FH42_05115, guaA.
3. GMP <=> GDP. ATP + GMP <=> ADP + GDP (R00332, EC 2.7.4.8). Catalysed by guanylate kinase: gmk (FH42_16330).
4. GDP <=> GTP. ATP + GDP <=> ADP + GTP (R00330, EC 2.7.4.6). Catalysed by nucleoside-diphosphate kinase: FH42_10350.

## Adenine ribonucleotide biosynthesis, IMP => ADP,ATP (module M00049, complete in this genome)
1. IMP => N6-(1,2-Dicarboxyethyl)-AMP. GTP + IMP + L-Aspartate <=> GDP + Orthophosphate + N6-(1,2-Dicarboxyethyl)-AMP (R01135, EC 6.3.4.4). Catalysed by adenylosuccinate synthase: FH42_19250.
2. N6-(1,2-Dicarboxyethyl)-AMP => AMP. N6-(1,2-Dicarboxyethyl)-AMP <=> Fumarate + AMP (R01083, EC 4.3.2.2). Catalysed by adenylosuccinate lyase: FH42_01505.
3. AMP <=> ADP. ATP + AMP <=> 2 ADP (R00127, EC 2.7.4.3). Catalysed by adenylate kinase: adk (FH42_23220).
4. ADP <=> ATP. ATP + NDP <=> ADP + Nucleoside triphosphate (R00331, EC 2.7.4.6). Catalysed by nucleoside-diphosphate kinase: FH42_10350.

## Deoxyribonucleotide biosynthesis, ADP/GDP/CDP/UDP => dATP/dGTP/dCTP/dUTP (module M00053, complete in this genome)
1. ADP => dADP. dADP + Thioredoxin disulfide + H2O <=> Thioredoxin + ADP (R02017, EC 1.17.4.1). Catalysed by ribonucleoside-diphosphate reductase alpha chain: FH42_09330, FH42_11045; ribonucleoside-diphosphate reductase beta chain: FH42_09335, FH42_11050.
2. dADP <=> dATP. ATP + dADP <=> ADP + dATP (R01137, EC 2.7.4.6). Catalysed by nucleoside-diphosphate kinase: FH42_10350.
3. New starting compound: GDP => dGDP. dGDP + Thioredoxin disulfide + H2O <=> GDP + Thioredoxin (R02019, EC 1.17.4.1). Catalysed by ribonucleoside-diphosphate reductase alpha chain: FH42_09330, FH42_11045; ribonucleoside-diphosphate reductase beta chain: FH42_09335, FH42_11050.
4. dGDP <=> dGTP. ATP + dGDP <=> ADP + dGTP (R01857, EC 2.7.4.6). Catalysed by nucleoside-diphosphate kinase: FH42_10350.
5. New starting compound: CDP => dCDP. dCDP + Thioredoxin disulfide + H2O <=> Thioredoxin + CDP (R02024, EC 1.17.4.1). Catalysed by ribonucleoside-diphosphate reductase alpha chain: FH42_09330, FH42_11045; ribonucleoside-diphosphate reductase beta chain: FH42_09335, FH42_11050.
6. dCDP => dCTP. ATP + dCDP <=> ADP + dCTP (R02326, EC 2.7.4.6). Catalysed by nucleoside-diphosphate kinase: FH42_10350.
7. New starting compound: UDP => dUDP. dUDP + Thioredoxin disulfide + H2O <=> Thioredoxin + UDP (R02018, EC 1.17.4.1). Catalysed by ribonucleoside-diphosphate reductase alpha chain: FH42_09330, FH42_11045; ribonucleoside-diphosphate reductase beta chain: FH42_09335, FH42_11050.
8. dUDP => dUTP. ATP + dUDP <=> ADP + dUTP (R02331, EC 2.7.4.6). Catalysed by nucleoside-diphosphate kinase: FH42_10350.

## Purine degradation, xanthine => urea (module M00546, partly present)
1. Xanthine => Urate. Reaction R02103 or R02107. No gene is listed for this step.
2. Urate => 5-Hydroxyisourate. Urate + NADH + H+ + Oxygen <=> 5-Hydroxyisourate + NAD+ + H2O (R09514, EC 1.14.13.113). Catalysed by FAD-dependent urate hydroxylase: FH42_04315.
3. 5-Hydroxyisourate => 5-Hydroxy-2-oxo-4-ureido-2,5-dihydro-1H-imidazole-5-carboxylate. 5-Hydroxyisourate + H2O <=> 5-Hydroxy-2-oxo-4-ureido-2,5-dihydro-1H-imidazole-5-carboxylate (R06601, EC 3.5.2.17). Catalysed by 5-hydroxyisourate hydrolase: FH42_04330, FH42_23380.
4. 5-Hydroxy-2-oxo-4-ureido-2,5-dihydro-1H-imidazole-5-carboxylate => (S)-Allantoin. 5-Hydroxy-2-oxo-4-ureido-2,5-dihydro-1H-imidazole-5-carboxylate <=> (S)-Allantoin + CO2 (R06604, EC 4.1.1.97). Catalysed by 2-oxo-4-hydroxy-4-carboxy-5-ureidoimidazoline decarboxylase: FH42_04325.
5. (S)-Allantoin <=> Allantoate. (S)-Allantoin + H2O <=> Allantoate (R02425, EC 3.5.2.5). Catalysed by allantoinase: FH42_04970.
6. Allantoate <=> Urea. Reaction R02422. No gene is listed for this step.

## Adenine ribonucleotide degradation, AMP => Urate (module M00958, partly present)
1. AMP => IMP. Reaction R00181. No gene is listed for this step.
2. IMP => Inosine. IMP + H2O <=> Inosine + Orthophosphate (R01126, EC 3.1.3.5, 3.1.3.-). Catalysed by 5'-nucleotidase: FH42_19875; 5'-nucleotidase: FH42_24525; 5'/3'-nucleotidase: surE (FH42_11550); 5'-nucleotidase / UDP-sugar diphosphatase: ushA (FH42_23250); GMP/IMP 5'-nucleotidase: FH42_15175.
3. From the substrate of step 1: AMP => Adenosine. AMP + H2O <=> Adenosine + Orthophosphate (R00183, EC 3.1.3.5). Catalysed by 5'-nucleotidase: FH42_19875; 5'-nucleotidase: FH42_24525; 5'/3'-nucleotidase: surE; 5'-nucleotidase / UDP-sugar diphosphatase: ushA.
4. Adenosine => Inosine. Adenosine + H2O <=> Inosine + Ammonia (R01560, EC 3.5.4.4). Catalysed by adenosine deaminase: FH42_05895; purine-nucleoside/S-methyl-5'-thioadenosine phosphorylase / adenosine deaminase: FH42_06670, FH42_10690.
5. Inosine <=> Hypoxanthine. Inosine + Orthophosphate <=> Hypoxanthine + alpha-D-Ribose 1-phosphate (R01863, EC 2.4.2.1). Catalysed by purine-nucleoside phosphorylase: deoD (FH42_20730); purine-nucleoside/S-methyl-5'-thioadenosine phosphorylase / adenosine deaminase: FH42_06670, FH42_10690; purine/pyrimidine-nucleoside phosphorylase: FH42_22595.
6. Hypoxanthine => Xanthine. Reaction R01768 or R01769. No gene is listed for this step.
7. Xanthine => Urate. Reaction R02103 or R02107. No gene is listed for this step.

## Guanine ribonucleotide degradation, GMP => Urate (module M00959, partly present)
1. GMP => Guanosine. GMP + H2O <=> Guanosine + Orthophosphate (R01227, EC 3.1.3.5, 3.1.3.-). Catalysed by 5'-nucleotidase: FH42_19875; 5'-nucleotidase: FH42_24525; 5'/3'-nucleotidase: surE; 5'-nucleotidase / UDP-sugar diphosphatase: ushA; GMP/IMP 5'-nucleotidase: FH42_15175.
2. Guanosine <=> Guanine. Guanosine + Orthophosphate <=> Guanine + alpha-D-Ribose 1-phosphate (R02147, EC 2.4.2.1). Catalysed by purine-nucleoside phosphorylase: deoD; purine-nucleoside/S-methyl-5'-thioadenosine phosphorylase / adenosine deaminase: FH42_06670, FH42_10690; purine/pyrimidine-nucleoside phosphorylase: FH42_22595.
3. Guanine => Xanthine. Guanine + H2O <=> Xanthine + Ammonia (R01676, EC 3.5.4.3). Catalysed by guanine deaminase: FH42_04990, FH42_09780.
4. Xanthine => Urate. Reaction R02103 or R02107. No gene is listed for this step.

## Further reactions
D-Ribose 5-phosphate => 5-Phospho-alpha-D-ribose 1-diphosphate. ATP + D-Ribose 5-phosphate <=> AMP + 5-Phospho-alpha-D-ribose 1-diphosphate (R01049, EC 2.7.6.1). Catalysed by ribose-phosphate pyrophosphokinase: FH42_07310.
1-(5'-Phosphoribosyl)-5-amino-4-imidazolecarboxamide <=> 5-Amino-4-imidazolecarboxyamide. 1-(5'-Phosphoribosyl)-5-amino-4-imidazolecarboxamide + Diphosphate <=> 5-Amino-4-imidazolecarboxyamide + 5-Phospho-alpha-D-ribose 1-diphosphate (R04378, EC 2.4.2.7). Catalysed by adenine phosphoribosyltransferase: FH42_23195.
AMP => Adenine. AMP + H2O <=> Adenine + D-Ribose 5-phosphate (R00182, EC 3.2.2.4). Catalysed by AMP nucleosidase: FH42_08330; pyrimidine/purine-5'-nucleotide nucleosidase: FH42_11710.
Adenine => Hypoxanthine. Adenine + H2O <=> Hypoxanthine + Ammonia (R01244, EC 3.5.4.2). Catalysed by adenine deaminase: FH42_08885.
Hypoxanthine => IMP. IMP + Diphosphate <=> Hypoxanthine + 5-Phospho-alpha-D-ribose 1-diphosphate (R01132, EC 2.4.2.8). Catalysed by hypoxanthine phosphoribosyltransferase: FH42_21500.
Adenine <=> Deoxyadenosine. Deoxyadenosine + Orthophosphate <=> Adenine + 2-Deoxy-D-ribose 1-phosphate (R02557, EC 2.4.2.1). Catalysed by purine-nucleoside phosphorylase: deoD.
dAMP <=> dADP. ATP + dAMP <=> ADP + dADP (R01547, EC 2.7.4.3). Catalysed by adenylate kinase: adk.
dAMP <=> Deoxyadenosine. dAMP + H2O <=> Deoxyadenosine + Orthophosphate (R02088, EC 3.1.3.5, 3.1.3.89). Catalysed by 5'-nucleotidase: FH42_19875; 5'-nucleotidase: FH42_24525; 5'/3'-nucleotidase: surE; 5'-deoxynucleotidase: FH42_09525; 5'-nucleotidase / UDP-sugar diphosphatase: ushA.
Deoxyadenosine => Deoxyinosine. Deoxyadenosine + H2O <=> Deoxyinosine + Ammonia (R02556, EC 3.5.4.4). Catalysed by adenosine deaminase: FH42_05895.
Deoxyinosine <=> Hypoxanthine. Deoxyinosine + Orthophosphate <=> Hypoxanthine + 2-Deoxy-D-ribose 1-phosphate (R02748, EC 2.4.2.1). Catalysed by purine-nucleoside phosphorylase: deoD.
AMP <=> Adenine. AMP + Diphosphate <=> Adenine + 5-Phospho-alpha-D-ribose 1-diphosphate (R00190, EC 2.4.2.7). Catalysed by adenine phosphoribosyltransferase: FH42_23195.
Inosine <=> IMP. ATP + Inosine <=> ADP + IMP (R01131, EC 2.7.1.73). Catalysed by inosine kinase: FH42_23230.
Adenosine <=> Adenine. Adenosine + Orthophosphate <=> Adenine + alpha-D-Ribose 1-phosphate (R01561, EC 2.4.2.1). Catalysed by purine-nucleoside phosphorylase: deoD; purine-nucleoside/S-methyl-5'-thioadenosine phosphorylase / adenosine deaminase: FH42_06670, FH42_10690; purine/pyrimidine-nucleoside phosphorylase: FH42_22595.
Xanthine => Xanthosine 5'-phosphate. Xanthosine 5'-phosphate + Diphosphate <=> Xanthine + 5-Phospho-alpha-D-ribose 1-diphosphate (R02142, EC 2.4.2.22, 2.4.2.8). Catalysed by hypoxanthine phosphoribosyltransferase: FH42_21500; xanthine phosphoribosyltransferase: FH42_22105.
Xanthosine 5'-phosphate => Xanthosine. Xanthosine 5'-phosphate + H2O <=> Xanthosine + Orthophosphate (R02719, EC 3.1.3.5). Catalysed by 5'-nucleotidase: FH42_19875; 5'-nucleotidase: FH42_24525; 5'/3'-nucleotidase: surE; 5'-nucleotidase / UDP-sugar diphosphatase: ushA.
Xanthosine <=> Xanthine. Xanthosine + Orthophosphate <=> Xanthine + alpha-D-Ribose 1-phosphate (R02297, EC 2.4.2.1). Catalysed by purine-nucleoside phosphorylase: deoD; purine/pyrimidine-nucleoside phosphorylase: FH42_22595.
(S)-Allantoin <=> (R)(-)-Allantoin (R03925, EC 5.1.99.3). Catalysed by allantoin racemase: FH42_04975.
Allantoate => (S)-Ureidoglycine. Allantoate + H2O <=> (S)-Ureidoglycine + Ammonia + CO2 (R02423, EC 3.5.3.9). Catalysed by allantoate deiminase: FH42_04840.
Urea => HCO3- + Ammonia. Urea + 2 H2O <=> HCO3- + 2 Ammonia (R13420, EC 3.5.1.5). Catalysed by urease subunit alpha: ureC (FH42_13610); urease subunit beta: ureB (FH42_13605); urease subunit gamma: ureA (FH42_13600).
Oxalureate => Oxamate + Carbamoyl phosphate. Carbamoyl phosphate + Oxamate <=> Orthophosphate + Oxalureate (R02937, EC 2.1.3.5). Catalysed by oxamate carbamoyltransferase: FH42_04885.
Oxamate => Oxalate + Ammonia. Oxamate + H2O <=> Oxalate + Ammonia (R11617, EC 3.5.1.126). Catalysed by oxamate amidohydrolase: FH42_04875.
(S)-Ureidoglycine => Glycine + Oxalureate. (S)-Ureidoglycine + Glyoxylate <=> Glycine + Oxalureate (R10908, EC 2.6.1.112). Catalysed by (S)-ureidoglycine---glyoxylate transaminase: FH42_04845.
P1,P4-Bis(5'-adenosyl)tetraphosphate => ADP. P1,P4-Bis(5'-adenosyl)tetraphosphate + H2O <=> 2 ADP (R00125, EC 3.6.1.41). Catalysed by bis(5'-nucleosyl)-tetraphosphatase (symmetrical): apaH (FH42_21045).
ATP => AMP. ATP + H2O <=> AMP + Diphosphate (R00087, EC 3.6.1.9). Catalysed by nucleoside triphosphate diphosphatase: mazG (FH42_11645).
ATP => 3',5'-Cyclic AMP. ATP <=> 3',5'-Cyclic AMP + Diphosphate (R00089, EC 4.6.1.1). Catalysed by adenylate cyclase, class 1: cyaA (FH42_17890).
3',5'-Cyclic AMP => AMP. 3',5'-Cyclic AMP + H2O <=> AMP (R00191, EC 3.1.4.53). Catalysed by 3',5'-cyclic-AMP phosphodiesterase: FH42_13495, FH42_19815.
ATP => dATP. ATP + Formate <=> dATP + CO2 + H2O (R11634, EC 1.1.98.6). Catalysed by ribonucleoside-triphosphate reductase (formate): FH42_19600.
GMP => IMP. IMP + Ammonia + NADP+ <=> GMP + NADPH + H+ (R01134, EC 1.7.1.7). Catalysed by GMP reductase: FH42_21355.
GMP <=> Guanosine. ATP + Guanosine <=> ADP + GMP (R01228, EC 2.7.1.73). Catalysed by inosine kinase: FH42_23230.
Guanine => GMP. GMP + Diphosphate <=> Guanine + 5-Phospho-alpha-D-ribose 1-diphosphate (R01229, EC 2.4.2.22, 2.4.2.8). Catalysed by hypoxanthine phosphoribosyltransferase: FH42_21500; xanthine phosphoribosyltransferase: FH42_22105.
dGTP => dGMP. dGTP + H2O <=> dGMP + Diphosphate (R01855, EC 3.6.1.-). Catalysed by XTP/dITP diphosphohydrolase: FH42_12925.
dGMP <=> Deoxyguanosine. dGMP + H2O <=> Deoxyguanosine + Orthophosphate (R01968, EC 3.1.3.5, 3.1.3.89). Catalysed by 5'-nucleotidase: FH42_19875; 5'-nucleotidase: FH42_24525; 5'/3'-nucleotidase: surE; 5'-deoxynucleotidase: FH42_09525; 5'-nucleotidase / UDP-sugar diphosphatase: ushA.
dGMP <=> dGDP. ATP + dGMP <=> ADP + dGDP (R02090, EC 2.7.4.8). Catalysed by guanylate kinase: gmk.
N6-Succino-2-amino-2'-deoxyadenylate => dZMP. N6-Succino-2-amino-2'-deoxyadenylate <=> dZMP + Fumarate (R12851, EC 4.3.2.2). Catalysed by adenylosuccinate lyase: FH42_01505.
dZMP => dZDP. dZMP + ATP <=> dZDP + ADP (R12852, EC 2.7.4.8). Catalysed by guanylate kinase: gmk.
dZDP => dZTP. dZDP + ATP <=> dZTP + ADP (R12853, EC 2.7.4.6). Catalysed by nucleoside-diphosphate kinase: FH42_10350.
Deoxyguanosine <=> Guanine. Deoxyguanosine + Orthophosphate <=> Guanine + 2-Deoxy-D-ribose 1-phosphate (R01969, EC 2.4.2.1). Catalysed by purine-nucleoside phosphorylase: deoD.
dGTP => Deoxyguanosine. dGTP + H2O <=> Deoxyguanosine + Triphosphate (R01856, EC 3.1.5.1). Catalysed by dGTPase: dgt (FH42_21720).
GTP => GMP. GTP + H2O <=> GMP + Diphosphate (R00426, EC 3.6.1.9). Catalysed by nucleoside triphosphate diphosphatase: mazG.
GTP => Guanosine 3'-diphosphate 5'-triphosphate. ATP + GTP <=> AMP + Guanosine 3'-diphosphate 5'-triphosphate (R00429, EC 2.7.6.5). Catalysed by GTP pyrophosphokinase: relA (FH42_11650); GTP diphosphokinase / guanosine-3',5'-bis(diphosphate) 3'-diphosphatase: FH42_16340.
Guanosine 3'-diphosphate 5'-triphosphate <=> Guanosine 3',5'-bis(diphosphate). Guanosine 3'-diphosphate 5'-triphosphate + H2O <=> Guanosine 3',5'-bis(diphosphate) + Orthophosphate (R03409, EC 3.6.1.11, 3.6.1.40). Catalysed by exopolyphosphatase / guanosine-5'-triphosphate,3'-diphosphate pyrophosphatase: FH42_17760, FH42_10255.
Guanosine 3',5'-bis(diphosphate) <=> GDP. Guanosine 3',5'-bis(diphosphate) + H2O <=> GDP + Diphosphate (R00336, EC 3.1.7.2). Catalysed by GTP diphosphokinase / guanosine-3',5'-bis(diphosphate) 3'-diphosphatase: FH42_16340.
GTP => 3',5'-Cyclic GMP. GTP <=> 3',5'-Cyclic GMP + Diphosphate (R00434, EC 4.6.1.1). Catalysed by adenylate cyclase, class 1: cyaA.
GTP => dGTP. GTP + Formate <=> dGTP + CO2 + H2O (R11633, EC 1.1.98.6). Catalysed by ribonucleoside-triphosphate reductase (formate): FH42_19600.
ITP => IDP. ITP + H2O <=> IDP + Orthophosphate (R00719, EC 3.6.1.73). Catalysed by inosine/xanthosine triphosphatase: yjjX (FH42_20775).
IDP <=> ITP. ATP + IDP <=> ADP + ITP (R00722, EC 2.7.4.6). Catalysed by nucleoside-diphosphate kinase: FH42_10350.
ITP => IMP. ITP + H2O <=> IMP + Diphosphate (R00720, EC 3.6.1.66). Catalysed by XTP/dITP diphosphohydrolase: FH42_12925; nucleoside triphosphate diphosphatase: mazG.
ADP-ribose => D-Ribose 5-phosphate. ADP-ribose + H2O <=> AMP + D-Ribose 5-phosphate (R01054, EC 3.6.1.13, 3.6.1.-). Catalysed by ADP-ribose diphosphatase: nudF (FH42_13505), FH42_16520; ADP compounds hydrolase: nudE (FH42_15165).
alpha-D-Ribose 1-phosphate <=> D-Ribose 5-phosphate (R01057, EC 5.4.2.2, 5.4.2.7). Catalysed by phosphoglucomutase: FH42_24595; phosphopentomutase: FH42_20725.
XTP => Xanthosine 5'-phosphate. XTP + H2O <=> Xanthosine 5'-phosphate + Diphosphate (R02720, EC 3.6.1.66). Catalysed by XTP/dITP diphosphohydrolase: FH42_12925.
dIDP <=> dITP. ATP + dIDP <=> ADP + dITP (R03530, EC 2.7.4.6). Catalysed by nucleoside-diphosphate kinase: FH42_10350.
dITP => 2'-Deoxyinosine 5'-phosphate. dITP + H2O <=> 2'-Deoxyinosine 5'-phosphate + Diphosphate (R03531, EC 3.6.1.66). Catalysed by XTP/dITP diphosphohydrolase: FH42_12925.
2',3'-Cyclic AMP => 3'-AMP. 2',3'-Cyclic AMP + H2O <=> 3'-AMP (R03537, EC 3.1.4.16). Catalysed by 2',3'-cyclic-nucleotide 2'-phosphodiesterase / 3'-nucleotidase: cpdB (FH42_19405).
3'-AMP => Adenosine. 3'-AMP + H2O <=> Adenosine + Orthophosphate (R01562, EC 3.1.3.6). Catalysed by 2',3'-cyclic-nucleotide 2'-phosphodiesterase / 3'-nucleotidase: cpdB; 5'/3'-nucleotidase: surE.
2',3'-Cyclic GMP => Guanosine 3'-phosphate. 2',3'-Cyclic GMP + H2O <=> Guanosine 3'-phosphate (R05135, EC 3.1.4.16). Catalysed by 2',3'-cyclic-nucleotide 2'-phosphodiesterase / 3'-nucleotidase: cpdB.
Guanosine 3'-phosphate => Guanosine. Guanosine 3'-phosphate + H2O <=> Guanosine + Orthophosphate (R02148, EC 3.1.3.6). Catalysed by 2',3'-cyclic-nucleotide 2'-phosphodiesterase / 3'-nucleotidase: cpdB; 5'/3'-nucleotidase: surE.
Sulfate => Adenylyl sulfate. ATP + Sulfate <=> Diphosphate + Adenylyl sulfate (R00529, EC 2.7.7.4). Catalysed by sulfate adenylyltransferase subunit 1: cysN (FH42_11585); sulfate adenylyltransferase subunit 2: FH42_11590.
Adenylyl sulfate => 3'-Phosphoadenylyl sulfate. ATP + Adenylyl sulfate <=> ADP + 3'-Phosphoadenylyl sulfate (R00509, EC 2.7.1.25). Catalysed by adenylylsulfate kinase: FH42_11580.

## Compounds on the reference map, across all species
ATP; ADP; CO2; Ammonia; AMP; GDP; Glycine; DNA; GTP; RNA; Glyoxylate; 3'-Phosphoadenylyl sulfate; Adenosine 3',5'-bisphosphate; Sulfate; L-Glutamine; ITP; Urea; IDP; D-Ribose 5-phosphate; 5-Phospho-alpha-D-ribose 1-diphosphate; IMP; dATP; GMP; Adenine; Carbamoyl phosphate; dADP; Oxalate; Adenosine; Adenylyl sulfate; Guanine; Hypoxanthine; dGTP; HCO3-; Inosine; ADP-ribose; Deoxyguanosine; dAMP; dGDP; dGMP; Urate; Xanthine; Guanosine; Allantoate; Deoxyadenosine; 3',5'-Cyclic AMP; (S)-Ureidoglycolate; alpha-D-Ribose 1-phosphate; Xanthosine 5'-phosphate; XTP; Oxalureate; 3',5'-Cyclic GMP; Guanosine 3',5'-bis(diphosphate); P1,P4-Bis(5'-adenosyl)tetraphosphate; P1,P4-Bis(5'-guanosyl) tetraphosphate; dIDP; dITP; 3'-AMP; Oxamate; Xanthosine; (S)-Ureidoglycine; (R)(-)-Allantoin; (S)-Allantoin; 2',3'-Cyclic AMP; N-Formiminoglycine; 5-Phosphoribosylamine; Aminoimidazole ribotide; Adenosine tetraphosphate; Inosine 5'-tetraphosphate; N6-(1,2-Dicarboxyethyl)-AMP; 5'-Phosphoribosylglycinamide; 5-Amino-4-imidazolecarboxyamide; 5'-Phosphoribosyl-N-formylglycinamide; P1,P4-Bis(5'-xanthosyl) tetraphosphate; Guanosine 3'-diphosphate 5'-triphosphate; 2-(Formamido)-N1-(5'-phosphoribosyl)acetamidine; 1-(5'-Phosphoribosyl)-5-amino-4-imidazolecarboxamide; 1-(5'-Phosphoribosyl)-5-formamido-4-imidazolecarboxamide; 1-(5-Phospho-D-ribosyl)-5-amino-4-imidazolecarboxylate; 1-(5'-Phosphoribosyl)-5-amino-4-(N-succinocarboxamide)-imidazole; 5-Aminoimidazole; Deoxyinosine; Urate-3-ribonucleoside; 5-Ureido-4-imidazole carboxylate; 5-Amino-4-imidazole carboxylate; Acetyl adenylate; Guanosine 3'-phosphate; 2',3'-Cyclic GMP; Imidazolone; 2'-Deoxyinosine 5'-phosphate; P1,P3-Bis(5'-adenosyl) triphosphate; 5'-Benzoylphosphoadenosine; 5'-Butyrylphosphoinosine; 5-Hydroxyisourate; 5-Hydroxy-2-oxo-4-ureido-2,5-dihydro-1H-imidazole-5-carboxylate; 5-Carboxyamino-1-(5-phospho-D-ribosyl)imidazole; N6-Succino-2-amino-2'-deoxyadenylate; dZMP; dZDP; dZTP; 8-Hydroxyadenine; 2,8-Dihydroxyadenine

## Modules complete in this genome
De novo purine biosynthesis, PRPP + glutamine => IMP (M00048)
Adenine ribonucleotide biosynthesis, IMP => ADP,ATP (M00049)
Guanine ribonucleotide biosynthesis, IMP => GDP,GTP (M00050)
Deoxyribonucleotide biosynthesis, ADP/GDP/CDP/UDP => dATP/dGTP/dCTP/dUTP (M00053)
PRPP biosynthesis, ribose-5P => PRPP (M00005)

## Related pathways
Pentose phosphate pathway; Arginine biosynthesis; Alanine, aspartate and glutamate metabolism; Glycine, serine and threonine metabolism; Histidine metabolism; Glyoxylate and dicarboxylate metabolism; Thiamine metabolism; Riboflavin metabolism; Folate biosynthesis
